ecModel (SysBioChalmers/EnzymeConstrained_humanModels): Acyl-CoA hydrolysis (part 1 of 2)
Organism: Homo sapiens
431 reactions and 9 genes.

reaction | equation | compartment | EC | gene rule | PMID
HMR_3476 | formyl-CoA + H2O → CoA + formate + H+ | peroxisome | - | - | -
HMR_3477 | formyl-CoA + H2O → CoA + formate + H+ | cytosol | - | - | -
arm_HMR_0154: (arm) | H2O + propanoyl-CoA → pmet_HMR_0154 | cytosol | - | ACOT7 or ACOT2 or ACOT9 or BAAT or ACOT4 or ACOT1 or ACOT6 or ENSG00000276559 | -
HMR_0154No1: (No1) | 8.4175e-07 prot_O00154 [extracellular] + pmet_HMR_0154 [cytosol] → CoA [cytosol] + H+ [cytosol] + propanoate [cytosol] | several | - | ACOT7 | -
HMR_0154No2: (No2) | 8.4175e-07 prot_P49753 [extracellular] + pmet_HMR_0154 [cytosol] → CoA [cytosol] + H+ [cytosol] + propanoate [cytosol] | several | - | ACOT2 | -
HMR_0154No3: (No3) | pmet_HMR_0154 [cytosol] + 1.5964e-07 prot_Q9Y305 [extracellular] → CoA [cytosol] + H+ [cytosol] + propanoate [cytosol] | several | - | ACOT9 | -
HMR_0154No4: (No4) | 8.4175e-07 prot_Q14032 [extracellular] + pmet_HMR_0154 [cytosol] → CoA [cytosol] + H+ [cytosol] + propanoate [cytosol] | several | - | BAAT | -
HMR_0154No5: (No5) | 8.4175e-07 prot_Q8N9L9 [extracellular] + pmet_HMR_0154 [cytosol] → CoA [cytosol] + H+ [cytosol] + propanoate [cytosol] | several | - | ACOT4 | -
HMR_0154No6: (No6) | 8.4175e-07 prot_Q86TX2 [extracellular] + pmet_HMR_0154 [cytosol] → CoA [cytosol] + H+ [cytosol] + propanoate [cytosol] | several | - | ACOT1 | -
HMR_0154No7: (No7) | 1.5964e-07 prot_Q3I5F7 [extracellular] + pmet_HMR_0154 [cytosol] → CoA [cytosol] + H+ [cytosol] + propanoate [cytosol] | several | - | ACOT6 | -
arm_HMR_0189: (arm) | H2O + lauroyl-CoA → pmet_HMR_0189 | cytosol | - | ACOT7 or ACOT2 or BAAT or ACOT4 or ACOT1 or ACOT6 or ENSG00000276559 | -
HMR_0189No1: (No1) | 2.7421e-05 prot_O00154 [extracellular] + pmet_HMR_0189 [cytosol] → CoA [cytosol] + H+ [cytosol] + lauric acid [cytosol] | several | - | ACOT7 | -
HMR_0189No2: (No2) | 2.7421e-05 prot_P49753 [extracellular] + pmet_HMR_0189 [cytosol] → CoA [cytosol] + H+ [cytosol] + lauric acid [cytosol] | several | - | ACOT2 | -
HMR_0189No3: (No3) | 2.7421e-05 prot_Q14032 [extracellular] + pmet_HMR_0189 [cytosol] → CoA [cytosol] + H+ [cytosol] + lauric acid [cytosol] | several | - | BAAT | -
HMR_0189No4: (No4) | 2.7421e-05 prot_Q8N9L9 [extracellular] + pmet_HMR_0189 [cytosol] → CoA [cytosol] + H+ [cytosol] + lauric acid [cytosol] | several | - | ACOT4 | -
HMR_0189No5: (No5) | 2.7421e-05 prot_Q86TX2 [extracellular] + pmet_HMR_0189 [cytosol] → CoA [cytosol] + H+ [cytosol] + lauric acid [cytosol] | several | - | ACOT1 | -
HMR_0189No6: (No6) | 0.01462 prot_Q3I5F7 [extracellular] + pmet_HMR_0189 [cytosol] → CoA [cytosol] + H+ [cytosol] + lauric acid [cytosol] | several | - | ACOT6 | -
arm_HMR_0193: (arm) | H2O + tridecanoyl-CoA → pmet_HMR_0193 | cytosol | - | ACOT7 or ACOT2 or BAAT or ACOT4 or ACOT1 or ACOT6 or ENSG00000276559 | -
HMR_0193No1: (No1) | 8.4175e-07 prot_O00154 [extracellular] + pmet_HMR_0193 [cytosol] → CoA [cytosol] + H+ [cytosol] + tridecylic acid [cytosol] | several | - | ACOT7 | -
HMR_0193No2: (No2) | 8.4175e-07 prot_P49753 [extracellular] + pmet_HMR_0193 [cytosol] → CoA [cytosol] + H+ [cytosol] + tridecylic acid [cytosol] | several | - | ACOT2 | -
HMR_0193No3: (No3) | 8.4175e-07 prot_Q14032 [extracellular] + pmet_HMR_0193 [cytosol] → CoA [cytosol] + H+ [cytosol] + tridecylic acid [cytosol] | several | - | BAAT | -
HMR_0193No4: (No4) | 8.4175e-07 prot_Q8N9L9 [extracellular] + pmet_HMR_0193 [cytosol] → CoA [cytosol] + H+ [cytosol] + tridecylic acid [cytosol] | several | - | ACOT4 | -
HMR_0193No5: (No5) | 8.4175e-07 prot_Q86TX2 [extracellular] + pmet_HMR_0193 [cytosol] → CoA [cytosol] + H+ [cytosol] + tridecylic acid [cytosol] | several | - | ACOT1 | -
HMR_0193No6: (No6) | 1.5964e-07 prot_Q3I5F7 [extracellular] + pmet_HMR_0193 [cytosol] → CoA [cytosol] + H+ [cytosol] + tridecylic acid [cytosol] | several | - | ACOT6 | -
arm_HMR_0197: (arm) | H2O + myristoyl-CoA → pmet_HMR_0197 | cytosol | - | ACOT7 or ACOT2 or BAAT or ACOT4 or ACOT1 or ACOT6 or ENSG00000276559 | -
HMR_0197No1: (No1) | 8.4175e-07 prot_O00154 [extracellular] + pmet_HMR_0197 [cytosol] → CoA [cytosol] + H+ [cytosol] + myristic acid [cytosol] | several | - | ACOT7 | -
HMR_0197No2: (No2) | 8.4175e-07 prot_P49753 [extracellular] + pmet_HMR_0197 [cytosol] → CoA [cytosol] + H+ [cytosol] + myristic acid [cytosol] | several | - | ACOT2 | -
HMR_0197No3: (No3) | 8.4175e-07 prot_Q14032 [extracellular] + pmet_HMR_0197 [cytosol] → CoA [cytosol] + H+ [cytosol] + myristic acid [cytosol] | several | - | BAAT | -
HMR_0197No4: (No4) | 8.4175e-07 prot_Q8N9L9 [extracellular] + pmet_HMR_0197 [cytosol] → CoA [cytosol] + H+ [cytosol] + myristic acid [cytosol] | several | - | ACOT4 | -
HMR_0197No5: (No5) | 8.4175e-07 prot_Q86TX2 [extracellular] + pmet_HMR_0197 [cytosol] → CoA [cytosol] + H+ [cytosol] + myristic acid [cytosol] | several | - | ACOT1 | -
HMR_0197No6: (No6) | 1.41e-05 prot_Q3I5F7 [extracellular] + pmet_HMR_0197 [cytosol] → CoA [cytosol] + H+ [cytosol] + myristic acid [cytosol] | several | - | ACOT6 | -
arm_HMR_0201: (arm) | (9E)-tetradecenoyl-CoA + H2O → pmet_HMR_0201 | cytosol | - | ACOT7 or ACOT2 or BAAT or ACOT4 or ACOT1 or ACOT6 or ENSG00000276559 | -
HMR_0201No1: (No1) | 8.4175e-07 prot_O00154 [extracellular] + pmet_HMR_0201 [cytosol] → (9E)-tetradecenoic acid [cytosol] + CoA [cytosol] + H+ [cytosol] | several | - | ACOT7 | -
HMR_0201No2: (No2) | 8.4175e-07 prot_P49753 [extracellular] + pmet_HMR_0201 [cytosol] → (9E)-tetradecenoic acid [cytosol] + CoA [cytosol] + H+ [cytosol] | several | - | ACOT2 | -
HMR_0201No3: (No3) | 8.4175e-07 prot_Q14032 [extracellular] + pmet_HMR_0201 [cytosol] → (9E)-tetradecenoic acid [cytosol] + CoA [cytosol] + H+ [cytosol] | several | - | BAAT | -
HMR_0201No4: (No4) | 8.4175e-07 prot_Q8N9L9 [extracellular] + pmet_HMR_0201 [cytosol] → (9E)-tetradecenoic acid [cytosol] + CoA [cytosol] + H+ [cytosol] | several | - | ACOT4 | -
HMR_0201No5: (No5) | 8.4175e-07 prot_Q86TX2 [extracellular] + pmet_HMR_0201 [cytosol] → (9E)-tetradecenoic acid [cytosol] + CoA [cytosol] + H+ [cytosol] | several | - | ACOT1 | -
HMR_0201No6: (No6) | 1.5964e-07 prot_Q3I5F7 [extracellular] + pmet_HMR_0201 [cytosol] → (9E)-tetradecenoic acid [cytosol] + CoA [cytosol] + H+ [cytosol] | several | - | ACOT6 | -
arm_HMR_0206: (arm) | (7Z)-tetradecenoyl-CoA + H2O → pmet_HMR_0206 | cytosol | - | ACOT7 or ACOT2 or BAAT or ACOT4 or ACOT1 or ACOT6 or ENSG00000276559 | -
HMR_0206No1: (No1) | 8.4175e-07 prot_O00154 [extracellular] + pmet_HMR_0206 [cytosol] → (7Z)-tetradecenoic acid [cytosol] + CoA [cytosol] + H+ [cytosol] | several | - | ACOT7 | -
HMR_0206No2: (No2) | 8.4175e-07 prot_P49753 [extracellular] + pmet_HMR_0206 [cytosol] → (7Z)-tetradecenoic acid [cytosol] + CoA [cytosol] + H+ [cytosol] | several | - | ACOT2 | -
HMR_0206No3: (No3) | 8.4175e-07 prot_Q14032 [extracellular] + pmet_HMR_0206 [cytosol] → (7Z)-tetradecenoic acid [cytosol] + CoA [cytosol] + H+ [cytosol] | several | - | BAAT | -
HMR_0206No4: (No4) | 8.4175e-07 prot_Q8N9L9 [extracellular] + pmet_HMR_0206 [cytosol] → (7Z)-tetradecenoic acid [cytosol] + CoA [cytosol] + H+ [cytosol] | several | - | ACOT4 | -
HMR_0206No5: (No5) | 8.4175e-07 prot_Q86TX2 [extracellular] + pmet_HMR_0206 [cytosol] → (7Z)-tetradecenoic acid [cytosol] + CoA [cytosol] + H+ [cytosol] | several | - | ACOT1 | -
HMR_0206No6: (No6) | 1.5964e-07 prot_Q3I5F7 [extracellular] + pmet_HMR_0206 [cytosol] → (7Z)-tetradecenoic acid [cytosol] + CoA [cytosol] + H+ [cytosol] | several | - | ACOT6 | -
arm_HMR_0210: (arm) | 5-tetradecenoyl-CoA + H2O → pmet_HMR_0210 | cytosol | - | ACOT7 or ACOT2 or BAAT or ACOT4 or ACOT1 or ACOT6 or ENSG00000276559 | -
HMR_0210No1: (No1) | 8.4175e-07 prot_O00154 [extracellular] + pmet_HMR_0210 [cytosol] → CoA [cytosol] + H+ [cytosol] + physeteric acid [cytosol] | several | - | ACOT7 | -
HMR_0210No2: (No2) | 8.4175e-07 prot_P49753 [extracellular] + pmet_HMR_0210 [cytosol] → CoA [cytosol] + H+ [cytosol] + physeteric acid [cytosol] | several | - | ACOT2 | -
HMR_0210No3: (No3) | 8.4175e-07 prot_Q14032 [extracellular] + pmet_HMR_0210 [cytosol] → CoA [cytosol] + H+ [cytosol] + physeteric acid [cytosol] | several | - | BAAT | -
HMR_0210No4: (No4) | 8.4175e-07 prot_Q8N9L9 [extracellular] + pmet_HMR_0210 [cytosol] → CoA [cytosol] + H+ [cytosol] + physeteric acid [cytosol] | several | - | ACOT4 | -
HMR_0210No5: (No5) | 8.4175e-07 prot_Q86TX2 [extracellular] + pmet_HMR_0210 [cytosol] → CoA [cytosol] + H+ [cytosol] + physeteric acid [cytosol] | several | - | ACOT1 | -
HMR_0210No6: (No6) | 1.5964e-07 prot_Q3I5F7 [extracellular] + pmet_HMR_0210 [cytosol] → CoA [cytosol] + H+ [cytosol] + physeteric acid [cytosol] | several | - | ACOT6 | -
arm_HMR_0214: (arm) | H2O + pentadecanoyl-CoA → pmet_HMR_0214 | cytosol | - | ACOT7 or ACOT2 or BAAT or ACOT4 or ACOT1 or ACOT6 or ENSG00000276559 | -
HMR_0214No1: (No1) | 8.4175e-07 prot_O00154 [extracellular] + pmet_HMR_0214 [cytosol] → CoA [cytosol] + H+ [cytosol] + pentadecylic acid [cytosol] | several | - | ACOT7 | -
HMR_0214No2: (No2) | 8.4175e-07 prot_P49753 [extracellular] + pmet_HMR_0214 [cytosol] → CoA [cytosol] + H+ [cytosol] + pentadecylic acid [cytosol] | several | - | ACOT2 | -
HMR_0214No3: (No3) | 8.4175e-07 prot_Q14032 [extracellular] + pmet_HMR_0214 [cytosol] → CoA [cytosol] + H+ [cytosol] + pentadecylic acid [cytosol] | several | - | BAAT | -
HMR_0214No4: (No4) | 8.4175e-07 prot_Q8N9L9 [extracellular] + pmet_HMR_0214 [cytosol] → CoA [cytosol] + H+ [cytosol] + pentadecylic acid [cytosol] | several | - | ACOT4 | -
HMR_0214No5: (No5) | 8.4175e-07 prot_Q86TX2 [extracellular] + pmet_HMR_0214 [cytosol] → CoA [cytosol] + H+ [cytosol] + pentadecylic acid [cytosol] | several | - | ACOT1 | -
HMR_0214No6: (No6) | 1.5964e-07 prot_Q3I5F7 [extracellular] + pmet_HMR_0214 [cytosol] → CoA [cytosol] + H+ [cytosol] + pentadecylic acid [cytosol] | several | - | ACOT6 | -
arm_HMR_0223: (arm) | H2O + palmitoyl-CoA → pmet_HMR_0223 | cytosol | - | ACOT7 or ACOT2 or BAAT or ACOT4 or ACOT1 or ACOT6 or ENSG00000276559 | -
HMR_0223No1: (No1) | 0.0075075 prot_O00154 [extracellular] + pmet_HMR_0223 [cytosol] → CoA [cytosol] + H+ [cytosol] + palmitate [cytosol] | several | - | ACOT7 | -
HMR_0223No2: (No2) | 0.0075075 prot_P49753 [extracellular] + pmet_HMR_0223 [cytosol] → CoA [cytosol] + H+ [cytosol] + palmitate [cytosol] | several | - | ACOT2 | -
HMR_0223No3: (No3) | 0.0075075 prot_Q14032 [extracellular] + pmet_HMR_0223 [cytosol] → CoA [cytosol] + H+ [cytosol] + palmitate [cytosol] | several | - | BAAT | -
HMR_0223No4: (No4) | 0.0075075 prot_Q8N9L9 [extracellular] + pmet_HMR_0223 [cytosol] → CoA [cytosol] + H+ [cytosol] + palmitate [cytosol] | several | - | ACOT4 | -
HMR_0223No5: (No5) | 0.0075075 prot_Q86TX2 [extracellular] + pmet_HMR_0223 [cytosol] → CoA [cytosol] + H+ [cytosol] + palmitate [cytosol] | several | - | ACOT1 | -
HMR_0223No6: (No6) | 1.6734e-05 prot_Q3I5F7 [extracellular] + pmet_HMR_0223 [cytosol] → CoA [cytosol] + H+ [cytosol] + palmitate [cytosol] | several | - | ACOT6 | -
arm_HMR_0230: (arm) | H2O + palmitoleoyl-CoA → pmet_HMR_0230 | cytosol | - | ACOT7 or ACOT2 or BAAT or ACOT4 or ACOT1 or ACOT6 or ENSG00000276559 | -
HMR_0230No1: (No1) | 8.4175e-07 prot_O00154 [extracellular] + pmet_HMR_0230 [cytosol] → CoA [cytosol] + H+ [cytosol] + palmitolate [cytosol] | several | - | ACOT7 | -
HMR_0230No2: (No2) | 8.4175e-07 prot_P49753 [extracellular] + pmet_HMR_0230 [cytosol] → CoA [cytosol] + H+ [cytosol] + palmitolate [cytosol] | several | - | ACOT2 | -
HMR_0230No3: (No3) | 8.4175e-07 prot_Q14032 [extracellular] + pmet_HMR_0230 [cytosol] → CoA [cytosol] + H+ [cytosol] + palmitolate [cytosol] | several | - | BAAT | -
HMR_0230No4: (No4) | 8.4175e-07 prot_Q8N9L9 [extracellular] + pmet_HMR_0230 [cytosol] → CoA [cytosol] + H+ [cytosol] + palmitolate [cytosol] | several | - | ACOT4 | -
HMR_0230No5: (No5) | 8.4175e-07 prot_Q86TX2 [extracellular] + pmet_HMR_0230 [cytosol] → CoA [cytosol] + H+ [cytosol] + palmitolate [cytosol] | several | - | ACOT1 | -
HMR_0230No6: (No6) | 2.4155e-05 prot_Q3I5F7 [extracellular] + pmet_HMR_0230 [cytosol] → CoA [cytosol] + H+ [cytosol] + palmitolate [cytosol] | several | - | ACOT6 | -
arm_HMR_0234: (arm) | 7-hexadecenoyl-CoA + H2O → pmet_HMR_0234 | cytosol | - | ACOT7 or ACOT2 or BAAT or ACOT4 or ACOT1 or ACOT6 or ENSG00000276559 | -
HMR_0234No1: (No1) | 8.4175e-07 prot_O00154 [extracellular] + pmet_HMR_0234 [cytosol] → 7-palmitoleic acid [cytosol] + CoA [cytosol] + H+ [cytosol] | several | - | ACOT7 | -
HMR_0234No2: (No2) | 8.4175e-07 prot_P49753 [extracellular] + pmet_HMR_0234 [cytosol] → 7-palmitoleic acid [cytosol] + CoA [cytosol] + H+ [cytosol] | several | - | ACOT2 | -
HMR_0234No3: (No3) | 8.4175e-07 prot_Q14032 [extracellular] + pmet_HMR_0234 [cytosol] → 7-palmitoleic acid [cytosol] + CoA [cytosol] + H+ [cytosol] | several | - | BAAT | -
HMR_0234No4: (No4) | 8.4175e-07 prot_Q8N9L9 [extracellular] + pmet_HMR_0234 [cytosol] → 7-palmitoleic acid [cytosol] + CoA [cytosol] + H+ [cytosol] | several | - | ACOT4 | -
HMR_0234No5: (No5) | 8.4175e-07 prot_Q86TX2 [extracellular] + pmet_HMR_0234 [cytosol] → 7-palmitoleic acid [cytosol] + CoA [cytosol] + H+ [cytosol] | several | - | ACOT1 | -
HMR_0234No6: (No6) | 1.5964e-07 prot_Q3I5F7 [extracellular] + pmet_HMR_0234 [cytosol] → 7-palmitoleic acid [cytosol] + CoA [cytosol] + H+ [cytosol] | several | - | ACOT6 | -
arm_HMR_0238: (arm) | H2O + heptadecanoyl-CoA → pmet_HMR_0238 | cytosol | - | ACOT7 or ACOT2 or BAAT or ACOT4 or ACOT1 or ACOT6 or ENSG00000276559 | -
HMR_0238No1: (No1) | 8.4175e-07 prot_O00154 [extracellular] + pmet_HMR_0238 [cytosol] → CoA [cytosol] + H+ [cytosol] + margaric acid [cytosol] | several | - | ACOT7 | -
HMR_0238No2: (No2) | 8.4175e-07 prot_P49753 [extracellular] + pmet_HMR_0238 [cytosol] → CoA [cytosol] + H+ [cytosol] + margaric acid [cytosol] | several | - | ACOT2 | -
HMR_0238No3: (No3) | 8.4175e-07 prot_Q14032 [extracellular] + pmet_HMR_0238 [cytosol] → CoA [cytosol] + H+ [cytosol] + margaric acid [cytosol] | several | - | BAAT | -
HMR_0238No4: (No4) | 8.4175e-07 prot_Q8N9L9 [extracellular] + pmet_HMR_0238 [cytosol] → CoA [cytosol] + H+ [cytosol] + margaric acid [cytosol] | several | - | ACOT4 | -
HMR_0238No5: (No5) | 8.4175e-07 prot_Q86TX2 [extracellular] + pmet_HMR_0238 [cytosol] → CoA [cytosol] + H+ [cytosol] + margaric acid [cytosol] | several | - | ACOT1 | -
HMR_0238No6: (No6) | 1.5964e-07 prot_Q3I5F7 [extracellular] + pmet_HMR_0238 [cytosol] → CoA [cytosol] + H+ [cytosol] + margaric acid [cytosol] | several | - | ACOT6 | -
arm_HMR_0242: (arm) | (10Z)-heptadecenoyl-CoA + H2O → pmet_HMR_0242 | cytosol | - | ACOT7 or ACOT2 or BAAT or ACOT4 or ACOT1 or ACOT6 or ENSG00000276559 | -
HMR_0242No1: (No1) | 8.4175e-07 prot_O00154 [extracellular] + pmet_HMR_0242 [cytosol] → (10Z)-heptadecenoic acid [cytosol] + CoA [cytosol] + H+ [cytosol] | several | - | ACOT7 | -
HMR_0242No2: (No2) | 8.4175e-07 prot_P49753 [extracellular] + pmet_HMR_0242 [cytosol] → (10Z)-heptadecenoic acid [cytosol] + CoA [cytosol] + H+ [cytosol] | several | - | ACOT2 | -
HMR_0242No3: (No3) | 8.4175e-07 prot_Q14032 [extracellular] + pmet_HMR_0242 [cytosol] → (10Z)-heptadecenoic acid [cytosol] + CoA [cytosol] + H+ [cytosol] | several | - | BAAT | -
HMR_0242No4: (No4) | 8.4175e-07 prot_Q8N9L9 [extracellular] + pmet_HMR_0242 [cytosol] → (10Z)-heptadecenoic acid [cytosol] + CoA [cytosol] + H+ [cytosol] | several | - | ACOT4 | -
HMR_0242No5: (No5) | 8.4175e-07 prot_Q86TX2 [extracellular] + pmet_HMR_0242 [cytosol] → (10Z)-heptadecenoic acid [cytosol] + CoA [cytosol] + H+ [cytosol] | several | - | ACOT1 | -
HMR_0242No6: (No6) | 1.5964e-07 prot_Q3I5F7 [extracellular] + pmet_HMR_0242 [cytosol] → (10Z)-heptadecenoic acid [cytosol] + CoA [cytosol] + H+ [cytosol] | several | - | ACOT6 | -
arm_HMR_0246: (arm) | 9-heptadecenoyl-CoA + H2O → pmet_HMR_0246 | cytosol | - | ACOT7 or ACOT2 or BAAT or ACOT4 or ACOT1 or ACOT6 or ENSG00000276559 | -
HMR_0246No1: (No1) | 8.4175e-07 prot_O00154 [extracellular] + pmet_HMR_0246 [cytosol] → 9-heptadecylenic acid [cytosol] + CoA [cytosol] + H+ [cytosol] | several | - | ACOT7 | -
HMR_0246No2: (No2) | 8.4175e-07 prot_P49753 [extracellular] + pmet_HMR_0246 [cytosol] → 9-heptadecylenic acid [cytosol] + CoA [cytosol] + H+ [cytosol] | several | - | ACOT2 | -
HMR_0246No3: (No3) | 8.4175e-07 prot_Q14032 [extracellular] + pmet_HMR_0246 [cytosol] → 9-heptadecylenic acid [cytosol] + CoA [cytosol] + H+ [cytosol] | several | - | BAAT | -
HMR_0246No4: (No4) | 8.4175e-07 prot_Q8N9L9 [extracellular] + pmet_HMR_0246 [cytosol] → 9-heptadecylenic acid [cytosol] + CoA [cytosol] + H+ [cytosol] | several | - | ACOT4 | -
HMR_0246No5: (No5) | 8.4175e-07 prot_Q86TX2 [extracellular] + pmet_HMR_0246 [cytosol] → 9-heptadecylenic acid [cytosol] + CoA [cytosol] + H+ [cytosol] | several | - | ACOT1 | -
HMR_0246No6: (No6) | 1.5964e-07 prot_Q3I5F7 [extracellular] + pmet_HMR_0246 [cytosol] → 9-heptadecylenic acid [cytosol] + CoA [cytosol] + H+ [cytosol] | several | - | ACOT6 | -
arm_HMR_0250: (arm) | H2O + stearoyl-CoA → pmet_HMR_0250 | cytosol | - | ACOT7 or ACOT2 or BAAT or ACOT4 or ACOT1 or ACOT6 or ENSG00000276559 | -
HMR_0250No1: (No1) | 0.01462 prot_O00154 [extracellular] + pmet_HMR_0250 [cytosol] → CoA [cytosol] + H+ [cytosol] + stearate [cytosol] | several | - | ACOT7 | -
HMR_0250No2: (No2) | 0.01462 prot_P49753 [extracellular] + pmet_HMR_0250 [cytosol] → CoA [cytosol] + H+ [cytosol] + stearate [cytosol] | several | - | ACOT2 | -
HMR_0250No3: (No3) | 0.01462 prot_Q14032 [extracellular] + pmet_HMR_0250 [cytosol] → CoA [cytosol] + H+ [cytosol] + stearate [cytosol] | several | - | BAAT | -
HMR_0250No4: (No4) | 0.01462 prot_Q8N9L9 [extracellular] + pmet_HMR_0250 [cytosol] → CoA [cytosol] + H+ [cytosol] + stearate [cytosol] | several | - | ACOT4 | -
HMR_0250No5: (No5) | 0.01462 prot_Q86TX2 [extracellular] + pmet_HMR_0250 [cytosol] → CoA [cytosol] + H+ [cytosol] + stearate [cytosol] | several | - | ACOT1 | -
HMR_0250No6: (No6) | 0.00023148 prot_Q3I5F7 [extracellular] + pmet_HMR_0250 [cytosol] → CoA [cytosol] + H+ [cytosol] + stearate [cytosol] | several | - | ACOT6 | -
arm_HMR_0256: (arm) | (13Z)-octadecenoyl-CoA + H2O → pmet_HMR_0256 | cytosol | - | ACOT7 or ACOT2 or BAAT or ACOT4 or ACOT1 or ACOT6 or ENSG00000276559 | -
HMR_0256No1: (No1) | 8.4175e-07 prot_O00154 [extracellular] + pmet_HMR_0256 [cytosol] → (13Z)-octadecenoic acid [cytosol] + CoA [cytosol] + H+ [cytosol] | several | - | ACOT7 | -
HMR_0256No2: (No2) | 8.4175e-07 prot_P49753 [extracellular] + pmet_HMR_0256 [cytosol] → (13Z)-octadecenoic acid [cytosol] + CoA [cytosol] + H+ [cytosol] | several | - | ACOT2 | -
HMR_0256No3: (No3) | 8.4175e-07 prot_Q14032 [extracellular] + pmet_HMR_0256 [cytosol] → (13Z)-octadecenoic acid [cytosol] + CoA [cytosol] + H+ [cytosol] | several | - | BAAT | -
HMR_0256No4: (No4) | 8.4175e-07 prot_Q8N9L9 [extracellular] + pmet_HMR_0256 [cytosol] → (13Z)-octadecenoic acid [cytosol] + CoA [cytosol] + H+ [cytosol] | several | - | ACOT4 | -
HMR_0256No5: (No5) | 8.4175e-07 prot_Q86TX2 [extracellular] + pmet_HMR_0256 [cytosol] → (13Z)-octadecenoic acid [cytosol] + CoA [cytosol] + H+ [cytosol] | several | - | ACOT1 | -
HMR_0256No6: (No6) | 1.5964e-07 prot_Q3I5F7 [extracellular] + pmet_HMR_0256 [cytosol] → (13Z)-octadecenoic acid [cytosol] + CoA [cytosol] + H+ [cytosol] | several | - | ACOT6 | -
arm_HMR_0260: (arm) | cis-vaccenoyl-CoA + H2O → pmet_HMR_0260 | cytosol | - | ACOT7 or ACOT2 or BAAT or ACOT4 or ACOT1 or ACOT6 or ENSG00000276559 | -
HMR_0260No1: (No1) | 8.4175e-07 prot_O00154 [extracellular] + pmet_HMR_0260 [cytosol] → cis-vaccenic acid [cytosol] + CoA [cytosol] + H+ [cytosol] | several | - | ACOT7 | -
HMR_0260No2: (No2) | 8.4175e-07 prot_P49753 [extracellular] + pmet_HMR_0260 [cytosol] → cis-vaccenic acid [cytosol] + CoA [cytosol] + H+ [cytosol] | several | - | ACOT2 | -
HMR_0260No3: (No3) | 8.4175e-07 prot_Q14032 [extracellular] + pmet_HMR_0260 [cytosol] → cis-vaccenic acid [cytosol] + CoA [cytosol] + H+ [cytosol] | several | - | BAAT | -
HMR_0260No4: (No4) | 8.4175e-07 prot_Q8N9L9 [extracellular] + pmet_HMR_0260 [cytosol] → cis-vaccenic acid [cytosol] + CoA [cytosol] + H+ [cytosol] | several | - | ACOT4 | -
HMR_0260No5: (No5) | 8.4175e-07 prot_Q86TX2 [extracellular] + pmet_HMR_0260 [cytosol] → cis-vaccenic acid [cytosol] + CoA [cytosol] + H+ [cytosol] | several | - | ACOT1 | -
HMR_0260No6: (No6) | 1.5964e-07 prot_Q3I5F7 [extracellular] + pmet_HMR_0260 [cytosol] → cis-vaccenic acid [cytosol] + CoA [cytosol] + H+ [cytosol] | several | - | ACOT6 | -
arm_HMR_0264: (arm) | H2O + oleoyl-CoA → pmet_HMR_0264 | cytosol | - | ACOT7 or ACOT2 or BAAT or ACOT4 or ACOT1 or ACOT6 or ENSG00000276559 | -
HMR_0264No1: (No1) | 8.4175e-07 prot_O00154 [extracellular] + pmet_HMR_0264 [cytosol] → CoA [cytosol] + H+ [cytosol] + oleate [cytosol] | several | - | ACOT7 | -
HMR_0264No2: (No2) | 8.4175e-07 prot_P49753 [extracellular] + pmet_HMR_0264 [cytosol] → CoA [cytosol] + H+ [cytosol] + oleate [cytosol] | several | - | ACOT2 | -
HMR_0264No3: (No3) | 8.4175e-07 prot_Q14032 [extracellular] + pmet_HMR_0264 [cytosol] → CoA [cytosol] + H+ [cytosol] + oleate [cytosol] | several | - | BAAT | -
HMR_0264No4: (No4) | 8.4175e-07 prot_Q8N9L9 [extracellular] + pmet_HMR_0264 [cytosol] → CoA [cytosol] + H+ [cytosol] + oleate [cytosol] | several | - | ACOT4 | -
HMR_0264No5: (No5) | 8.4175e-07 prot_Q86TX2 [extracellular] + pmet_HMR_0264 [cytosol] → CoA [cytosol] + H+ [cytosol] + oleate [cytosol] | several | - | ACOT1 | -
HMR_0264No6: (No6) | 0.025253 prot_Q3I5F7 [extracellular] + pmet_HMR_0264 [cytosol] → CoA [cytosol] + H+ [cytosol] + oleate [cytosol] | several | - | ACOT6 | -
arm_HMR_0268: (arm) | (9E)-octadecenoyl-CoA + H2O → pmet_HMR_0268 | cytosol | - | ACOT7 or ACOT2 or BAAT or ACOT4 or ACOT1 or ACOT6 or ENSG00000276559 | -
HMR_0268No1: (No1) | 8.4175e-07 prot_O00154 [extracellular] + pmet_HMR_0268 [cytosol] → CoA [cytosol] + elaidate [cytosol] + H+ [cytosol] | several | - | ACOT7 | -
HMR_0268No2: (No2) | 8.4175e-07 prot_P49753 [extracellular] + pmet_HMR_0268 [cytosol] → CoA [cytosol] + elaidate [cytosol] + H+ [cytosol] | several | - | ACOT2 | -
HMR_0268No3: (No3) | 8.4175e-07 prot_Q14032 [extracellular] + pmet_HMR_0268 [cytosol] → CoA [cytosol] + elaidate [cytosol] + H+ [cytosol] | several | - | BAAT | -
HMR_0268No4: (No4) | 8.4175e-07 prot_Q8N9L9 [extracellular] + pmet_HMR_0268 [cytosol] → CoA [cytosol] + elaidate [cytosol] + H+ [cytosol] | several | - | ACOT4 | -
HMR_0268No5: (No5) | 8.4175e-07 prot_Q86TX2 [extracellular] + pmet_HMR_0268 [cytosol] → CoA [cytosol] + elaidate [cytosol] + H+ [cytosol] | several | - | ACOT1 | -
HMR_0268No6: (No6) | 1.5964e-07 prot_Q3I5F7 [extracellular] + pmet_HMR_0268 [cytosol] → CoA [cytosol] + elaidate [cytosol] + H+ [cytosol] | several | - | ACOT6 | -
arm_HMR_0272: (arm) | (7Z)-octadecenoyl-CoA + H2O → pmet_HMR_0272 | cytosol | - | ACOT7 or ACOT2 or BAAT or ACOT4 or ACOT1 or ACOT6 or ENSG00000276559 | -
HMR_0272No1: (No1) | 8.4175e-07 prot_O00154 [extracellular] + pmet_HMR_0272 [cytosol] → (7Z)-octadecenoic acid [cytosol] + CoA [cytosol] + H+ [cytosol] | several | - | ACOT7 | -
HMR_0272No2: (No2) | 8.4175e-07 prot_P49753 [extracellular] + pmet_HMR_0272 [cytosol] → (7Z)-octadecenoic acid [cytosol] + CoA [cytosol] + H+ [cytosol] | several | - | ACOT2 | -
HMR_0272No3: (No3) | 8.4175e-07 prot_Q14032 [extracellular] + pmet_HMR_0272 [cytosol] → (7Z)-octadecenoic acid [cytosol] + CoA [cytosol] + H+ [cytosol] | several | - | BAAT | -
HMR_0272No4: (No4) | 8.4175e-07 prot_Q8N9L9 [extracellular] + pmet_HMR_0272 [cytosol] → (7Z)-octadecenoic acid [cytosol] + CoA [cytosol] + H+ [cytosol] | several | - | ACOT4 | -
HMR_0272No5: (No5) | 8.4175e-07 prot_Q86TX2 [extracellular] + pmet_HMR_0272 [cytosol] → (7Z)-octadecenoic acid [cytosol] + CoA [cytosol] + H+ [cytosol] | several | - | ACOT1 | -
HMR_0272No6: (No6) | 1.5964e-07 prot_Q3I5F7 [extracellular] + pmet_HMR_0272 [cytosol] → (7Z)-octadecenoic acid [cytosol] + CoA [cytosol] + H+ [cytosol] | several | - | ACOT6 | -
arm_HMR_0276: (arm) | (6Z,9Z)-octadecadienoyl-CoA + H2O → pmet_HMR_0276 | cytosol | - | ACOT7 or ACOT2 or BAAT or ACOT4 or ACOT1 or ACOT6 or ENSG00000276559 | -
HMR_0276No1: (No1) | 8.4175e-07 prot_O00154 [extracellular] + pmet_HMR_0276 [cytosol] → (6Z,9Z)-octadecadienoic acid [cytosol] + CoA [cytosol] + H+ [cytosol] | several | - | ACOT7 | -
HMR_0276No2: (No2) | 8.4175e-07 prot_P49753 [extracellular] + pmet_HMR_0276 [cytosol] → (6Z,9Z)-octadecadienoic acid [cytosol] + CoA [cytosol] + H+ [cytosol] | several | - | ACOT2 | -
HMR_0276No3: (No3) | 8.4175e-07 prot_Q14032 [extracellular] + pmet_HMR_0276 [cytosol] → (6Z,9Z)-octadecadienoic acid [cytosol] + CoA [cytosol] + H+ [cytosol] | several | - | BAAT | -
HMR_0276No4: (No4) | 8.4175e-07 prot_Q8N9L9 [extracellular] + pmet_HMR_0276 [cytosol] → (6Z,9Z)-octadecadienoic acid [cytosol] + CoA [cytosol] + H+ [cytosol] | several | - | ACOT4 | -
HMR_0276No5: (No5) | 8.4175e-07 prot_Q86TX2 [extracellular] + pmet_HMR_0276 [cytosol] → (6Z,9Z)-octadecadienoic acid [cytosol] + CoA [cytosol] + H+ [cytosol] | several | - | ACOT1 | -
HMR_0276No6: (No6) | 1.5964e-07 prot_Q3I5F7 [extracellular] + pmet_HMR_0276 [cytosol] → (6Z,9Z)-octadecadienoic acid [cytosol] + CoA [cytosol] + H+ [cytosol] | several | - | ACOT6 | -
arm_HMR_0280: (arm) | H2O + nonadecanoyl-CoA → pmet_HMR_0280 | cytosol | - | ACOT7 or ACOT2 or BAAT or ACOT4 or ACOT1 or ACOT6 or ENSG00000276559 | -
HMR_0280No1: (No1) | 8.4175e-07 prot_O00154 [extracellular] + pmet_HMR_0280 [cytosol] → CoA [cytosol] + H+ [cytosol] + nonadecylic acid [cytosol] | several | - | ACOT7 | -
HMR_0280No2: (No2) | 8.4175e-07 prot_P49753 [extracellular] + pmet_HMR_0280 [cytosol] → CoA [cytosol] + H+ [cytosol] + nonadecylic acid [cytosol] | several | - | ACOT2 | -
HMR_0280No3: (No3) | 8.4175e-07 prot_Q14032 [extracellular] + pmet_HMR_0280 [cytosol] → CoA [cytosol] + H+ [cytosol] + nonadecylic acid [cytosol] | several | - | BAAT | -
HMR_0280No4: (No4) | 8.4175e-07 prot_Q8N9L9 [extracellular] + pmet_HMR_0280 [cytosol] → CoA [cytosol] + H+ [cytosol] + nonadecylic acid [cytosol] | several | - | ACOT4 | -
HMR_0280No5: (No5) | 8.4175e-07 prot_Q86TX2 [extracellular] + pmet_HMR_0280 [cytosol] → CoA [cytosol] + H+ [cytosol] + nonadecylic acid [cytosol] | several | - | ACOT1 | -
HMR_0280No6: (No6) | 1.5964e-07 prot_Q3I5F7 [extracellular] + pmet_HMR_0280 [cytosol] → CoA [cytosol] + H+ [cytosol] + nonadecylic acid [cytosol] | several | - | ACOT6 | -
arm_HMR_0284: (arm) | eicosanoyl-CoA + H2O → pmet_HMR_0284 | cytosol | - | ACOT7 or ACOT2 or BAAT or ACOT4 or ACOT1 or ACOT6 or ENSG00000276559 | -
HMR_0284No1: (No1) | 8.4175e-07 prot_O00154 [extracellular] + pmet_HMR_0284 [cytosol] → CoA [cytosol] + eicosanoate [cytosol] + H+ [cytosol] | several | - | ACOT7 | -
HMR_0284No2: (No2) | 8.4175e-07 prot_P49753 [extracellular] + pmet_HMR_0284 [cytosol] → CoA [cytosol] + eicosanoate [cytosol] + H+ [cytosol] | several | - | ACOT2 | -
HMR_0284No3: (No3) | 8.4175e-07 prot_Q14032 [extracellular] + pmet_HMR_0284 [cytosol] → CoA [cytosol] + eicosanoate [cytosol] + H+ [cytosol] | several | - | BAAT | -
HMR_0284No4: (No4) | 8.4175e-07 prot_Q8N9L9 [extracellular] + pmet_HMR_0284 [cytosol] → CoA [cytosol] + eicosanoate [cytosol] + H+ [cytosol] | several | - | ACOT4 | -
HMR_0284No5: (No5) | 8.4175e-07 prot_Q86TX2 [extracellular] + pmet_HMR_0284 [cytosol] → CoA [cytosol] + eicosanoate [cytosol] + H+ [cytosol] | several | - | ACOT1 | -
HMR_0284No6: (No6) | 1.5964e-07 prot_Q3I5F7 [extracellular] + pmet_HMR_0284 [cytosol] → CoA [cytosol] + eicosanoate [cytosol] + H+ [cytosol] | several | - | ACOT6 | -
arm_HMR_0290: (arm) | (13Z)-eicosenoyl-CoA + H2O → pmet_HMR_0290 | cytosol | - | ACOT7 or ACOT2 or BAAT or ACOT4 or ACOT1 or ACOT6 or ENSG00000276559 | -
HMR_0290No1: (No1) | 8.4175e-07 prot_O00154 [extracellular] + pmet_HMR_0290 [cytosol] → (13Z)-eicosenoic acid [cytosol] + CoA [cytosol] + H+ [cytosol] | several | - | ACOT7 | -
HMR_0290No2: (No2) | 8.4175e-07 prot_P49753 [extracellular] + pmet_HMR_0290 [cytosol] → (13Z)-eicosenoic acid [cytosol] + CoA [cytosol] + H+ [cytosol] | several | - | ACOT2 | -
HMR_0290No3: (No3) | 8.4175e-07 prot_Q14032 [extracellular] + pmet_HMR_0290 [cytosol] → (13Z)-eicosenoic acid [cytosol] + CoA [cytosol] + H+ [cytosol] | several | - | BAAT | -
HMR_0290No4: (No4) | 8.4175e-07 prot_Q8N9L9 [extracellular] + pmet_HMR_0290 [cytosol] → (13Z)-eicosenoic acid [cytosol] + CoA [cytosol] + H+ [cytosol] | several | - | ACOT4 | -
HMR_0290No5: (No5) | 8.4175e-07 prot_Q86TX2 [extracellular] + pmet_HMR_0290 [cytosol] → (13Z)-eicosenoic acid [cytosol] + CoA [cytosol] + H+ [cytosol] | several | - | ACOT1 | -
HMR_0290No6: (No6) | 1.5964e-07 prot_Q3I5F7 [extracellular] + pmet_HMR_0290 [cytosol] → (13Z)-eicosenoic acid [cytosol] + CoA [cytosol] + H+ [cytosol] | several | - | ACOT6 | -
arm_HMR_0294: (arm) | (11Z)-eicosenoyl-CoA + H2O → pmet_HMR_0294 | cytosol | - | ACOT7 or ACOT2 or BAAT or ACOT4 or ACOT1 or ACOT6 or ENSG00000276559 | -
HMR_0294No1: (No1) | 8.4175e-07 prot_O00154 [extracellular] + pmet_HMR_0294 [cytosol] → cis-gondoic acid [cytosol] + CoA [cytosol] | several | - | ACOT7 | -
HMR_0294No2: (No2) | 8.4175e-07 prot_P49753 [extracellular] + pmet_HMR_0294 [cytosol] → cis-gondoic acid [cytosol] + CoA [cytosol] | several | - | ACOT2 | -
HMR_0294No3: (No3) | 8.4175e-07 prot_Q14032 [extracellular] + pmet_HMR_0294 [cytosol] → cis-gondoic acid [cytosol] + CoA [cytosol] | several | - | BAAT | -
HMR_0294No4: (No4) | 8.4175e-07 prot_Q8N9L9 [extracellular] + pmet_HMR_0294 [cytosol] → cis-gondoic acid [cytosol] + CoA [cytosol] | several | - | ACOT4 | -
HMR_0294No5: (No5) | 8.4175e-07 prot_Q86TX2 [extracellular] + pmet_HMR_0294 [cytosol] → cis-gondoic acid [cytosol] + CoA [cytosol] | several | - | ACOT1 | -
HMR_0294No6: (No6) | 1.5964e-07 prot_Q3I5F7 [extracellular] + pmet_HMR_0294 [cytosol] → cis-gondoic acid [cytosol] + CoA [cytosol] | several | - | ACOT6 | -
arm_HMR_0298: (arm) | 9-eicosenoyl-CoA + H2O → pmet_HMR_0298 | cytosol | - | ACOT7 or ACOT2 or BAAT or ACOT4 or ACOT1 or ACOT6 or ENSG00000276559 | -
HMR_0298No1: (No1) | 8.4175e-07 prot_O00154 [extracellular] + pmet_HMR_0298 [cytosol] → 9-eicosenoic acid [cytosol] + CoA [cytosol] + H+ [cytosol] | several | - | ACOT7 | -
HMR_0298No2: (No2) | 8.4175e-07 prot_P49753 [extracellular] + pmet_HMR_0298 [cytosol] → 9-eicosenoic acid [cytosol] + CoA [cytosol] + H+ [cytosol] | several | - | ACOT2 | -
HMR_0298No3: (No3) | 8.4175e-07 prot_Q14032 [extracellular] + pmet_HMR_0298 [cytosol] → 9-eicosenoic acid [cytosol] + CoA [cytosol] + H+ [cytosol] | several | - | BAAT | -
HMR_0298No4: (No4) | 8.4175e-07 prot_Q8N9L9 [extracellular] + pmet_HMR_0298 [cytosol] → 9-eicosenoic acid [cytosol] + CoA [cytosol] + H+ [cytosol] | several | - | ACOT4 | -
HMR_0298No5: (No5) | 8.4175e-07 prot_Q86TX2 [extracellular] + pmet_HMR_0298 [cytosol] → 9-eicosenoic acid [cytosol] + CoA [cytosol] + H+ [cytosol] | several | - | ACOT1 | -
HMR_0298No6: (No6) | 1.5964e-07 prot_Q3I5F7 [extracellular] + pmet_HMR_0298 [cytosol] → 9-eicosenoic acid [cytosol] + CoA [cytosol] + H+ [cytosol] | several | - | ACOT6 | -
arm_HMR_0302: (arm) | (8Z,11Z)-eicosadienoyl-CoA + H2O → pmet_HMR_0302 | cytosol | - | ACOT7 or ACOT2 or BAAT or ACOT4 or ACOT1 or ACOT6 or ENSG00000276559 | -
HMR_0302No1: (No1) | 8.4175e-07 prot_O00154 [extracellular] + pmet_HMR_0302 [cytosol] → 8,11-eicosadienoic acid [cytosol] + CoA [cytosol] + H+ [cytosol] | several | - | ACOT7 | -
HMR_0302No2: (No2) | 8.4175e-07 prot_P49753 [extracellular] + pmet_HMR_0302 [cytosol] → 8,11-eicosadienoic acid [cytosol] + CoA [cytosol] + H+ [cytosol] | several | - | ACOT2 | -
HMR_0302No3: (No3) | 8.4175e-07 prot_Q14032 [extracellular] + pmet_HMR_0302 [cytosol] → 8,11-eicosadienoic acid [cytosol] + CoA [cytosol] + H+ [cytosol] | several | - | BAAT | -
HMR_0302No4: (No4) | 8.4175e-07 prot_Q8N9L9 [extracellular] + pmet_HMR_0302 [cytosol] → 8,11-eicosadienoic acid [cytosol] + CoA [cytosol] + H+ [cytosol] | several | - | ACOT4 | -
HMR_0302No5: (No5) | 8.4175e-07 prot_Q86TX2 [extracellular] + pmet_HMR_0302 [cytosol] → 8,11-eicosadienoic acid [cytosol] + CoA [cytosol] + H+ [cytosol] | several | - | ACOT1 | -
HMR_0302No6: (No6) | 1.5964e-07 prot_Q3I5F7 [extracellular] + pmet_HMR_0302 [cytosol] → 8,11-eicosadienoic acid [cytosol] + CoA [cytosol] + H+ [cytosol] | several | - | ACOT6 | -
arm_HMR_0306: (arm) | (5Z,8Z,11Z)-eicosatrienoyl-CoA + H2O → pmet_HMR_0306 | cytosol | - | ACOT7 or ACOT2 or BAAT or ACOT4 or ACOT1 or ACOT6 or ENSG00000276559 | -
HMR_0306No1: (No1) | 8.4175e-07 prot_O00154 [extracellular] + pmet_HMR_0306 [cytosol] → CoA [cytosol] + mead acid [cytosol] | several | - | ACOT7 | -
HMR_0306No2: (No2) | 8.4175e-07 prot_P49753 [extracellular] + pmet_HMR_0306 [cytosol] → CoA [cytosol] + mead acid [cytosol] | several | - | ACOT2 | -
HMR_0306No3: (No3) | 8.4175e-07 prot_Q14032 [extracellular] + pmet_HMR_0306 [cytosol] → CoA [cytosol] + mead acid [cytosol] | several | - | BAAT | -
HMR_0306No4: (No4) | 8.4175e-07 prot_Q8N9L9 [extracellular] + pmet_HMR_0306 [cytosol] → CoA [cytosol] + mead acid [cytosol] | several | - | ACOT4 | -
HMR_0306No5: (No5) | 8.4175e-07 prot_Q86TX2 [extracellular] + pmet_HMR_0306 [cytosol] → CoA [cytosol] + mead acid [cytosol] | several | - | ACOT1 | -
HMR_0306No6: (No6) | 1.5964e-07 prot_Q3I5F7 [extracellular] + pmet_HMR_0306 [cytosol] → CoA [cytosol] + mead acid [cytosol] | several | - | ACOT6 | -
arm_HMR_0310: (arm) | H2O + heneicosanoyl-CoA → pmet_HMR_0310 | cytosol | - | ACOT7 or ACOT2 or BAAT or ACOT4 or ACOT1 or ACOT6 or ENSG00000276559 | -
HMR_0310No1: (No1) | 8.4175e-07 prot_O00154 [extracellular] + pmet_HMR_0310 [cytosol] → CoA [cytosol] + H+ [cytosol] + henicosanoic acid [cytosol] | several | - | ACOT7 | -
HMR_0310No2: (No2) | 8.4175e-07 prot_P49753 [extracellular] + pmet_HMR_0310 [cytosol] → CoA [cytosol] + H+ [cytosol] + henicosanoic acid [cytosol] | several | - | ACOT2 | -
HMR_0310No3: (No3) | 8.4175e-07 prot_Q14032 [extracellular] + pmet_HMR_0310 [cytosol] → CoA [cytosol] + H+ [cytosol] + henicosanoic acid [cytosol] | several | - | BAAT | -
HMR_0310No4: (No4) | 8.4175e-07 prot_Q8N9L9 [extracellular] + pmet_HMR_0310 [cytosol] → CoA [cytosol] + H+ [cytosol] + henicosanoic acid [cytosol] | several | - | ACOT4 | -
HMR_0310No5: (No5) | 8.4175e-07 prot_Q86TX2 [extracellular] + pmet_HMR_0310 [cytosol] → CoA [cytosol] + H+ [cytosol] + henicosanoic acid [cytosol] | several | - | ACOT1 | -
HMR_0310No6: (No6) | 1.5964e-07 prot_Q3I5F7 [extracellular] + pmet_HMR_0310 [cytosol] → CoA [cytosol] + H+ [cytosol] + henicosanoic acid [cytosol] | several | - | ACOT6 | -
arm_HMR_0314: (arm) | docosanoyl-CoA + H2O → pmet_HMR_0314 | cytosol | - | ACOT7 or ACOT2 or BAAT or ACOT4 or ACOT1 or ACOT6 or ENSG00000276559 | -
HMR_0314No1: (No1) | 8.4175e-07 prot_O00154 [extracellular] + pmet_HMR_0314 [cytosol] → behenic acid [cytosol] + CoA [cytosol] + H+ [cytosol] | several | - | ACOT7 | -
HMR_0314No2: (No2) | 8.4175e-07 prot_P49753 [extracellular] + pmet_HMR_0314 [cytosol] → behenic acid [cytosol] + CoA [cytosol] + H+ [cytosol] | several | - | ACOT2 | -
HMR_0314No3: (No3) | 8.4175e-07 prot_Q14032 [extracellular] + pmet_HMR_0314 [cytosol] → behenic acid [cytosol] + CoA [cytosol] + H+ [cytosol] | several | - | BAAT | -
HMR_0314No4: (No4) | 8.4175e-07 prot_Q8N9L9 [extracellular] + pmet_HMR_0314 [cytosol] → behenic acid [cytosol] + CoA [cytosol] + H+ [cytosol] | several | - | ACOT4 | -
HMR_0314No5: (No5) | 8.4175e-07 prot_Q86TX2 [extracellular] + pmet_HMR_0314 [cytosol] → behenic acid [cytosol] + CoA [cytosol] + H+ [cytosol] | several | - | ACOT1 | -
HMR_0314No6: (No6) | 1.5964e-07 prot_Q3I5F7 [extracellular] + pmet_HMR_0314 [cytosol] → behenic acid [cytosol] + CoA [cytosol] + H+ [cytosol] | several | - | ACOT6 | -
arm_HMR_0320: (arm) | (13Z)-docosenoyl-CoA + H2O → pmet_HMR_0320 | cytosol | - | ACOT7 or ACOT2 or BAAT or ACOT4 or ACOT1 or ACOT6 or ENSG00000276559 | -
HMR_0320No1: (No1) | 8.4175e-07 prot_O00154 [extracellular] + pmet_HMR_0320 [cytosol] → cis-erucic acid [cytosol] + CoA [cytosol] + H+ [cytosol] | several | - | ACOT7 | -
HMR_0320No2: (No2) | 8.4175e-07 prot_P49753 [extracellular] + pmet_HMR_0320 [cytosol] → cis-erucic acid [cytosol] + CoA [cytosol] + H+ [cytosol] | several | - | ACOT2 | -
HMR_0320No3: (No3) | 8.4175e-07 prot_Q14032 [extracellular] + pmet_HMR_0320 [cytosol] → cis-erucic acid [cytosol] + CoA [cytosol] + H+ [cytosol] | several | - | BAAT | -
HMR_0320No4: (No4) | 8.4175e-07 prot_Q8N9L9 [extracellular] + pmet_HMR_0320 [cytosol] → cis-erucic acid [cytosol] + CoA [cytosol] + H+ [cytosol] | several | - | ACOT4 | -
HMR_0320No5: (No5) | 8.4175e-07 prot_Q86TX2 [extracellular] + pmet_HMR_0320 [cytosol] → cis-erucic acid [cytosol] + CoA [cytosol] + H+ [cytosol] | several | - | ACOT1 | -
HMR_0320No6: (No6) | 1.5964e-07 prot_Q3I5F7 [extracellular] + pmet_HMR_0320 [cytosol] → cis-erucic acid [cytosol] + CoA [cytosol] + H+ [cytosol] | several | - | ACOT6 | -